Miscellaneous in Homo sapiens
Subsystem of ecModel_batch (SysBioChalmers/EnzymeConstrained_humanModels), a genome-scale metabolic model of Homo sapiens. It holds 123 reactions and 37 genes.

- H2O + triphosphate → H+ + Pi + PPi in the cytosol. HMR_5363 (EC 3.6.1.25), no gene assigned.
- H2O + triphosphate → H+ + Pi + PPi in the mitochondria. HMR_8617, no gene assigned.
- NH4+ → H+ + NH3 in the extracellular. HMR_5128, no gene assigned.
- H+ + NH3 → NH4+ in the extracellular. (reversible), no gene assigned.
- CO2 + H2O → pmet_HMR_3955 in the cytosol. (arm), encoded by CA12 or CA9 or NAE1 or CA13.
- 6.6138e-11 prot_O43570 [extracellular] + pmet_HMR_3955 [cytosol] → H+ [cytosol] + HCO3- [cytosol]. (No1), encoded by CA12.
- 6.6138e-11 prot_Q16790 [extracellular] + pmet_HMR_3955 [cytosol] → H+ [cytosol] + HCO3- [cytosol]. (No2), encoded by CA9.
- 6.6138e-11 prot_Q13564 [extracellular] + pmet_HMR_3955 [cytosol] → H+ [cytosol] + HCO3- [cytosol]. (No3), encoded by NAE1.
- 6.6138e-11 prot_Q8N1Q1 [extracellular] + pmet_HMR_3955 [cytosol] → H+ [cytosol] + HCO3- [cytosol]. (No4), encoded by CA13.
- 2 H2O2 → pmet_HMR_3984 in the peroxisome. (arm), encoded by CAT or ABTB2.
- 2.5602e-09 prot_P04040 [extracellular] + pmet_HMR_3984 [peroxisome] → 2 H2O [peroxisome] + O2 [peroxisome]. (No1), encoded by CAT.
- pmet_HMR_3984 [peroxisome] + 2.5602e-09 prot_Q8N961 [extracellular] → 2 H2O [peroxisome] + O2 [peroxisome]. (No2), encoded by ABTB2.
- H2O2 + methanol → pmet_HMR_4201 in the cytosol. (arm), encoded by PRDX6 or CAT or PXDN.
- 2.9026e-07 prot_P30041 [extracellular] + pmet_HMR_4201 [cytosol] → formaldehyde [cytosol] + 2 H2O [cytosol]. (No1), encoded by PRDX6.
- 1.2801e-09 prot_P04040 [extracellular] + pmet_HMR_4201 [cytosol] → formaldehyde [cytosol] + 2 H2O [cytosol]. (No2), encoded by CAT.
- 4.5314e-05 prot_Q92626 [extracellular] + pmet_HMR_4201 [cytosol] → formaldehyde [cytosol] + 2 H2O [cytosol]. (No3), encoded by PXDN.
- methanol + NAD+ → pmet_HMR_4202 in the cytosol. (arm), encoded by PTGR3 or ADH5.
- 0.00057249 prot_Q8N4Q0 [extracellular] + pmet_HMR_4202 [cytosol] → formaldehyde [cytosol] + H+ [cytosol] + NADH [cytosol]. (No1), encoded by PTGR3.
- 1.5288e-07 prot_P11766 [extracellular] + pmet_HMR_4202 [cytosol] → formaldehyde [cytosol] + H+ [cytosol] + NADH [cytosol]. (No2), encoded by ADH5.
- CO2 + H2O → pmet_HMR_5406 in the cytosol. (arm), encoded by CA12 or CA9 or NAE1 or CA13.
- 6.6138e-11 prot_O43570 [extracellular] + pmet_HMR_5406 [cytosol] → carbonate [cytosol]. (No1), encoded by CA12.
- carbonate → pmet_HMR_5406_REV in the cytosol. (reversible) (arm), encoded by CA12 or CA9 or NAE1 or CA13.
- 6.6138e-11 prot_O43570 [extracellular] + pmet_HMR_5406_REV [cytosol] → CO2 [cytosol] + H2O [cytosol]. (reversible) (No1), encoded by CA12.
- 6.6138e-11 prot_Q16790 [extracellular] + pmet_HMR_5406_REV [cytosol] → CO2 [cytosol] + H2O [cytosol]. (reversible) (No2), encoded by CA9.
- 6.6138e-11 prot_Q13564 [extracellular] + pmet_HMR_5406_REV [cytosol] → CO2 [cytosol] + H2O [cytosol]. (reversible) (No3), encoded by NAE1.
- 6.6138e-11 prot_Q8N1Q1 [extracellular] + pmet_HMR_5406_REV [cytosol] → CO2 [cytosol] + H2O [cytosol]. (reversible) (No4), encoded by CA13.
- 6.6138e-11 prot_Q16790 [extracellular] + pmet_HMR_5406 [cytosol] → carbonate [cytosol]. (No2), encoded by CA9.
- 6.6138e-11 prot_Q13564 [extracellular] + pmet_HMR_5406 [cytosol] → carbonate [cytosol]. (No3), encoded by NAE1.
- 6.6138e-11 prot_Q8N1Q1 [extracellular] + pmet_HMR_5406 [cytosol] → carbonate [cytosol]. (No4), encoded by CA13.
- H2O + PPi → pmet_HMR_7794 in the nucleus. (arm), encoded by LHPP or PPA2 or PRUNE1 or PPA1.
- 4.9759e-06 prot_Q9H008 [extracellular] + pmet_HMR_7794 [nucleus] → H+ [nucleus] + 2 Pi [nucleus]. (No1), encoded by LHPP.
- 4.9759e-06 prot_Q9H2U2 [extracellular] + pmet_HMR_7794 [nucleus] → H+ [nucleus] + 2 Pi [nucleus]. (No2), encoded by PPA2.
- 4.9759e-06 prot_Q86TP1 [extracellular] + pmet_HMR_7794 [nucleus] → H+ [nucleus] + 2 Pi [nucleus]. (No3), encoded by PRUNE1.
- 4.9759e-06 prot_Q15181 [extracellular] + pmet_HMR_7794 [nucleus] → H+ [nucleus] + 2 Pi [nucleus]. (No4), encoded by PPA1.
- H2O2 [lysosome] + methanol [lysosome] + 2.9026e-07 prot_P30041 [extracellular] → formaldehyde [lysosome] + 2 H2O [lysosome]. (No1), encoded by PRDX6.
- H+ [cytosol] + NADPH [cytosol] + ubiquinone [cytosol] + 8.3417e-06 prot_Q16881 [extracellular] → NADP+ [cytosol] + ubiquinol [cytosol]. Thioredoxin (Ubiquinone 10) Reductase (NADPH) (No1), encoded by TXNRD1.
- H+ [cytosol] + NADH [cytosol] + ubiquinone [cytosol] + 0.0013889 prot_Q16881 [extracellular] → NAD+ [cytosol] + ubiquinol [cytosol]. Thioredoxin (Ubiquinone 10) Reductase (NADH) (No1), encoded by TXNRD1.
- 2 ferrocytochrome B5 + 2 H+ + O2 + palmitoyl-CoA → pmet_r0510 in the cytosol. Steroyl Coenzyme A, Hydrogen-Donor:Oxygen Oxidoreductase Polyunsaturated Fatty Acid Biosynthesis (arm), encoded by SCD or SCD5.
- 0.00079365 prot_O00767 [extracellular] + pmet_r0510 [cytosol] → 2 ferricytochrome B5 [cytosol] + 2 H2O [cytosol] + palmitoleoyl-CoA [cytosol]. Steroyl Coenzyme A, Hydrogen-Donor:Oxygen Oxidoreductase Polyunsaturated Fatty Acid Biosynthesis (No1), encoded by SCD.
- 0.00079365 prot_Q86SK9 [extracellular] + pmet_r0510 [cytosol] → 2 ferricytochrome B5 [cytosol] + 2 H2O [cytosol] + palmitoleoyl-CoA [cytosol]. Steroyl Coenzyme A, Hydrogen-Donor:Oxygen Oxidoreductase Polyunsaturated Fatty Acid Biosynthesis (No2), encoded by SCD5.
- 2 ferrocytochrome B5 + 2 H+ + O2 + stearoyl-CoA → pmet_r0511 in the cytosol. Steroyl Coenzyme A, Hydrogen-Donor:Oxygen Oxidoreductase Polyunsaturated Fatty Acid Biosynthesis (arm), encoded by SCD or SCD5.
- 0.00079365 prot_O00767 [extracellular] + pmet_r0511 [cytosol] → 2 ferricytochrome B5 [cytosol] + 2 H2O [cytosol] + oleoyl-CoA [cytosol]. Steroyl Coenzyme A, Hydrogen-Donor:Oxygen Oxidoreductase Polyunsaturated Fatty Acid Biosynthesis (No1), encoded by SCD.
- 0.00079365 prot_Q86SK9 [extracellular] + pmet_r0511 [cytosol] → 2 ferricytochrome B5 [cytosol] + 2 H2O [cytosol] + oleoyl-CoA [cytosol]. Steroyl Coenzyme A, Hydrogen-Donor:Oxygen Oxidoreductase Polyunsaturated Fatty Acid Biosynthesis (No2), encoded by SCD5.
- cholesterol [endoplasmic reticulum] + (2E)-hexadecenoyl-CoA [endoplasmic reticulum] + 2.69e-08 prot_P35610 [extracellular] → cholesterol-ester-palmn [endoplasmic reticulum] + CoA [endoplasmic reticulum]. Sterol O-Acyltransferase (No1), encoded by SOAT1.
- sn-glycerol-3-phosphate + (2E)-hexadecenoyl-CoA → pmet_r1186 in the cytosol. Glycerol-3-Phosphate 1-O-Acyltransferase (arm), encoded by GPAT3 or GPAT4.
- 0.0030259 prot_Q53EU6 [extracellular] + pmet_r1186 [cytosol] → 1-acylglycerol-3P-palmn [cytosol] + CoA [cytosol]. Glycerol-3-Phosphate 1-O-Acyltransferase (No1), encoded by GPAT3.
- 0.0030259 prot_Q86UL3 [extracellular] + pmet_r1186 [cytosol] → 1-acylglycerol-3P-palmn [cytosol] + CoA [cytosol]. Glycerol-3-Phosphate 1-O-Acyltransferase (No2), encoded by GPAT4.
- H2O + GM1 + 1.9069e-06 prot_P16278 → galactose + GM2 in the extracellular. D-Galactosyl-N-Acetyl-D-Galactosaminyl- (N-Acetylneuraminyl)-D- Galactosyl-D-Glucosylceramide Galactohydrolase (No1), encoded by GLB1.
- butyryl-CoA + ubiquinone → pmet_r1446 in the mitochondria. Acyl-CoA Oxidase (arm), encoded by ACOX3 or ACOX1.
- 0.0012346 prot_O15254 [extracellular] + pmet_r1446 [mitochondria] → crotonyl-CoA [mitochondria] + ubiquinol [mitochondria]. Acyl-CoA Oxidase (No1), encoded by ACOX3.
- 0.0012346 prot_Q15067 [extracellular] + pmet_r1446 [mitochondria] → crotonyl-CoA [mitochondria] + ubiquinol [mitochondria]. Acyl-CoA Oxidase (No2), encoded by ACOX1.
- PAPS [cytosol] + P-Cresol [cytosol] + 0.0022401 prot_P50225 [extracellular] → PAP [cytosol] + P-Cresol Sulfate [cytosol]. P-Cresol Sulfate Formation from P-Cresol (No1), encoded by SULT1A1.
- 5-S-glutathionyl-L-dopa [extracellular] → 5-S-glutathionyl-L-dopa [boundary]. Exchange of 5-S-Glutathionyl-L-Dopa, no gene assigned.
- 5-S-glutathionyl-L-dopa [boundary] → 5-S-glutathionyl-L-dopa [extracellular]. Exchange of 5-S-Glutathionyl-L-Dopa (reversible), no gene assigned.
- 5-S-Cysteinylglycine Dopa [extracellular] → 5-S-Cysteinylglycine Dopa [boundary]. Exchange of 5-S-Cysteinylglycine Dopa, no gene assigned.
- 5-S-Cysteinylglycine Dopa [boundary] → 5-S-Cysteinylglycine Dopa [extracellular]. Exchange of 5-S-Cysteinylglycine Dopa (reversible), no gene assigned.
- Galactosyl Glucosyl Ceramide [extracellular] → Galactosyl Glucosyl Ceramide [boundary]. Exchange of Galactosyl Glucosyl Ceramide, no gene assigned.
- Galactosyl Glucosyl Ceramide [boundary] → Galactosyl Glucosyl Ceramide [extracellular]. Exchange of Galactosyl Glucosyl Ceramide (reversible), no gene assigned.
- GA1 [extracellular] → GA1 [boundary]. Exchange of Gibberellin A1, no gene assigned.
- GA1 [boundary] → GA1 [extracellular]. Exchange of Gibberellin A1 (reversible), no gene assigned.
- Ganglioside Gm1 [extracellular] → Ganglioside Gm1 [boundary]. Exchange of Ganglioside Gm1, no gene assigned.
- Ganglioside Gm1 [boundary] → Ganglioside Gm1 [extracellular]. Exchange of Ganglioside Gm1 (reversible), no gene assigned.
- GM1b [extracellular] → GM1b [boundary]. Exchange of Gm1B, no gene assigned.
- GM1b [boundary] → GM1b [extracellular]. Exchange of Gm1B (reversible), no gene assigned.
- GD1b [extracellular] → GD1b [boundary]. Exchange of Gd1B, no gene assigned.
- GD1b [boundary] → GD1b [extracellular]. Exchange of Gd1B (reversible), no gene assigned.
- GT1b [extracellular] → GT1b [boundary]. Exchange of Gt1B, no gene assigned.
- GT1b [boundary] → GT1b [extracellular]. Exchange of Gt1B (reversible), no gene assigned.
- H2O + NAD+ + 3,4-dihydroxymandelaldehyde → pmet_r0752 in the mitochondria. 3, 4-Dihydroxymandelaldehyde:NAD+ Oxidoreductase Tyrosine Metabolism (arm), encoded by ALDH3B1 or ALDH3A1 or ALDH1A3.
- 6.132e-06 prot_P43353 [extracellular] + pmet_r0752 [mitochondria] → 2 H+ [mitochondria] + NADH [mitochondria] + 3,4-dihydroxymandelate [mitochondria]. 3, 4-Dihydroxymandelaldehyde:NAD+ Oxidoreductase Tyrosine Metabolism (No1), encoded by ALDH3B1.
- 2 H+ + NADH + 3,4-dihydroxymandelate → pmet_r0752_REV in the mitochondria. 3, 4-Dihydroxymandelaldehyde:NAD+ Oxidoreductase Tyrosine Metabolism (reversible) (arm), encoded by ALDH3B1 or ALDH3A1 or ALDH1A3.
- 5.2411e-06 prot_P43353 [extracellular] + pmet_r0752_REV [mitochondria] → H2O [mitochondria] + NAD+ [mitochondria] + 3,4-dihydroxymandelaldehyde [mitochondria]. 3, 4-Dihydroxymandelaldehyde:NAD+ Oxidoreductase Tyrosine Metabolism (reversible) (No1), encoded by ALDH3B1.
- H2O + NADP+ + 3,4-dihydroxymandelaldehyde → pmet_r0753 in the mitochondria. 3, 4-Dihydroxymandelaldehyde:NADP+ Oxidoreductase Tyrosine Metabolism (arm), encoded by ALDH3B1 or ALDH3A1 or ALDH1A3.
- 7.1592e-06 prot_P43353 [extracellular] + pmet_r0753 [mitochondria] → 2 H+ [mitochondria] + NADPH [mitochondria] + 3,4-dihydroxymandelate [mitochondria]. 3, 4-Dihydroxymandelaldehyde:NADP+ Oxidoreductase Tyrosine Metabolism (No1), encoded by ALDH3B1.
- 7.1592e-06 prot_P30838 [extracellular] + pmet_r0753 [mitochondria] → 2 H+ [mitochondria] + NADPH [mitochondria] + 3,4-dihydroxymandelate [mitochondria]. 3, 4-Dihydroxymandelaldehyde:NADP+ Oxidoreductase Tyrosine Metabolism (No2), encoded by ALDH3A1.
- 7.1592e-06 prot_P47895 [extracellular] + pmet_r0753 [mitochondria] → 2 H+ [mitochondria] + NADPH [mitochondria] + 3,4-dihydroxymandelate [mitochondria]. 3, 4-Dihydroxymandelaldehyde:NADP+ Oxidoreductase Tyrosine Metabolism (No3), encoded by ALDH1A3.
- 5.2411e-06 prot_P30838 [extracellular] + pmet_r0752_REV [mitochondria] → H2O [mitochondria] + NAD+ [mitochondria] + 3,4-dihydroxymandelaldehyde [mitochondria]. 3, 4-Dihydroxymandelaldehyde:NAD+ Oxidoreductase Tyrosine Metabolism (reversible) (No2), encoded by ALDH3A1.
- 5.2411e-06 prot_P47895 [extracellular] + pmet_r0752_REV [mitochondria] → H2O [mitochondria] + NAD+ [mitochondria] + 3,4-dihydroxymandelaldehyde [mitochondria]. 3, 4-Dihydroxymandelaldehyde:NAD+ Oxidoreductase Tyrosine Metabolism (reversible) (No3), encoded by ALDH1A3.
- 6.132e-06 prot_P30838 [extracellular] + pmet_r0752 [mitochondria] → 2 H+ [mitochondria] + NADH [mitochondria] + 3,4-dihydroxymandelate [mitochondria]. 3, 4-Dihydroxymandelaldehyde:NAD+ Oxidoreductase Tyrosine Metabolism (No2), encoded by ALDH3A1.
- 6.132e-06 prot_P47895 [extracellular] + pmet_r0752 [mitochondria] → 2 H+ [mitochondria] + NADH [mitochondria] + 3,4-dihydroxymandelate [mitochondria]. 3, 4-Dihydroxymandelaldehyde:NAD+ Oxidoreductase Tyrosine Metabolism (No3), encoded by ALDH1A3.
- H2O + NAD+ + 3-methoxy-4-hydroxyphenylacetaldehyde → pmet_r0754 in the mitochondria. 3-Methoxy-4-Hydroxyphenylacetaldehyde:NAD+ Oxidoreductase Tyrosine Metabolism (arm), encoded by ALDH3B1 or ALDH3A1 or ALDH1A3.
- 6.132e-06 prot_P43353 [extracellular] + pmet_r0754 [mitochondria] → 2 H+ [mitochondria] + NADH [mitochondria] + homovanillate [mitochondria]. 3-Methoxy-4-Hydroxyphenylacetaldehyde:NAD+ Oxidoreductase Tyrosine Metabolism (No1), encoded by ALDH3B1.
- 2 H+ + NADH + homovanillate → pmet_r0754_REV in the mitochondria. 3-Methoxy-4-Hydroxyphenylacetaldehyde:NAD+ Oxidoreductase Tyrosine Metabolism (reversible) (arm), encoded by ALDH3B1 or ALDH3A1 or ALDH1A3.
- 5.2411e-06 prot_P43353 [extracellular] + pmet_r0754_REV [mitochondria] → H2O [mitochondria] + NAD+ [mitochondria] + 3-methoxy-4-hydroxyphenylacetaldehyde [mitochondria]. 3-Methoxy-4-Hydroxyphenylacetaldehyde:NAD+ Oxidoreductase Tyrosine Metabolism (reversible) (No1), encoded by ALDH3B1.
- H2O + NADP+ + 3-methoxy-4-hydroxyphenylacetaldehyde → pmet_r0755 in the mitochondria. 3-Methoxy-4-Hydroxyphenylacetaldehyde:NADP+ Oxidoreductase Tyrosine Metabolism (arm), encoded by ALDH3B1 or ALDH3A1 or ALDH1A3.
- 7.1592e-06 prot_P43353 [extracellular] + pmet_r0755 [mitochondria] → 2 H+ [mitochondria] + NADPH [mitochondria] + homovanillate [mitochondria]. 3-Methoxy-4-Hydroxyphenylacetaldehyde:NADP+ Oxidoreductase Tyrosine Metabolism (No1), encoded by ALDH3B1.
- 7.1592e-06 prot_P30838 [extracellular] + pmet_r0755 [mitochondria] → 2 H+ [mitochondria] + NADPH [mitochondria] + homovanillate [mitochondria]. 3-Methoxy-4-Hydroxyphenylacetaldehyde:NADP+ Oxidoreductase Tyrosine Metabolism (No2), encoded by ALDH3A1.
- 7.1592e-06 prot_P47895 [extracellular] + pmet_r0755 [mitochondria] → 2 H+ [mitochondria] + NADPH [mitochondria] + homovanillate [mitochondria]. 3-Methoxy-4-Hydroxyphenylacetaldehyde:NADP+ Oxidoreductase Tyrosine Metabolism (No3), encoded by ALDH1A3.
- 5.2411e-06 prot_P30838 [extracellular] + pmet_r0754_REV [mitochondria] → H2O [mitochondria] + NAD+ [mitochondria] + 3-methoxy-4-hydroxyphenylacetaldehyde [mitochondria]. 3-Methoxy-4-Hydroxyphenylacetaldehyde:NAD+ Oxidoreductase Tyrosine Metabolism (reversible) (No2), encoded by ALDH3A1.
- 5.2411e-06 prot_P47895 [extracellular] + pmet_r0754_REV [mitochondria] → H2O [mitochondria] + NAD+ [mitochondria] + 3-methoxy-4-hydroxyphenylacetaldehyde [mitochondria]. 3-Methoxy-4-Hydroxyphenylacetaldehyde:NAD+ Oxidoreductase Tyrosine Metabolism (reversible) (No3), encoded by ALDH1A3.
- 6.132e-06 prot_P30838 [extracellular] + pmet_r0754 [mitochondria] → 2 H+ [mitochondria] + NADH [mitochondria] + homovanillate [mitochondria]. 3-Methoxy-4-Hydroxyphenylacetaldehyde:NAD+ Oxidoreductase Tyrosine Metabolism (No2), encoded by ALDH3A1.
- 6.132e-06 prot_P47895 [extracellular] + pmet_r0754 [mitochondria] → 2 H+ [mitochondria] + NADH [mitochondria] + homovanillate [mitochondria]. 3-Methoxy-4-Hydroxyphenylacetaldehyde:NAD+ Oxidoreductase Tyrosine Metabolism (No3), encoded by ALDH1A3.
- H2O + NAD+ + 3-methoxy-4-hydroxyphenylglycolaldehyde → pmet_r0756 in the mitochondria. 3-Methoxy-4-Hydroxyphenylglycolaldehyde:NAD+ Oxidoreductase Tyrosine Metabolism (arm), encoded by ALDH3B1 or ALDH3A1 or ALDH1A3.
- 6.132e-06 prot_P43353 [extracellular] + pmet_r0756 [mitochondria] → 2 H+ [mitochondria] + NADH [mitochondria] + vanillylmandelate [mitochondria]. 3-Methoxy-4-Hydroxyphenylglycolaldehyde:NAD+ Oxidoreductase Tyrosine Metabolism (No1), encoded by ALDH3B1.
- 2 H+ + NADH + vanillylmandelate → pmet_r0756_REV in the mitochondria. 3-Methoxy-4-Hydroxyphenylglycolaldehyde:NAD+ Oxidoreductase Tyrosine Metabolism (reversible) (arm), encoded by ALDH3B1 or ALDH3A1 or ALDH1A3.
- 5.2411e-06 prot_P43353 [extracellular] + pmet_r0756_REV [mitochondria] → H2O [mitochondria] + NAD+ [mitochondria] + 3-methoxy-4-hydroxyphenylglycolaldehyde [mitochondria]. 3-Methoxy-4-Hydroxyphenylglycolaldehyde:NAD+ Oxidoreductase Tyrosine Metabolism (reversible) (No1), encoded by ALDH3B1.
- H2O + NADP+ + 3-methoxy-4-hydroxyphenylglycolaldehyde → pmet_r0757 in the mitochondria. 3-Methoxy-4-Hydroxyphenylglycolaldehyde:NADP+ Oxidoreductase Tyrosine Metabolism (arm), encoded by ALDH3B1 or ALDH3A1 or ALDH1A3.
- 7.1592e-06 prot_P43353 [extracellular] + pmet_r0757 [mitochondria] → 2 H+ [mitochondria] + NADPH [mitochondria] + vanillylmandelate [mitochondria]. 3-Methoxy-4-Hydroxyphenylglycolaldehyde:NADP+ Oxidoreductase Tyrosine Metabolism (No1), encoded by ALDH3B1.
- 7.1592e-06 prot_P30838 [extracellular] + pmet_r0757 [mitochondria] → 2 H+ [mitochondria] + NADPH [mitochondria] + vanillylmandelate [mitochondria]. 3-Methoxy-4-Hydroxyphenylglycolaldehyde:NADP+ Oxidoreductase Tyrosine Metabolism (No2), encoded by ALDH3A1.
- 7.1592e-06 prot_P47895 [extracellular] + pmet_r0757 [mitochondria] → 2 H+ [mitochondria] + NADPH [mitochondria] + vanillylmandelate [mitochondria]. 3-Methoxy-4-Hydroxyphenylglycolaldehyde:NADP+ Oxidoreductase Tyrosine Metabolism (No3), encoded by ALDH1A3.
- 5.2411e-06 prot_P30838 [extracellular] + pmet_r0756_REV [mitochondria] → H2O [mitochondria] + NAD+ [mitochondria] + 3-methoxy-4-hydroxyphenylglycolaldehyde [mitochondria]. 3-Methoxy-4-Hydroxyphenylglycolaldehyde:NAD+ Oxidoreductase Tyrosine Metabolism (reversible) (No2), encoded by ALDH3A1.
- 5.2411e-06 prot_P47895 [extracellular] + pmet_r0756_REV [mitochondria] → H2O [mitochondria] + NAD+ [mitochondria] + 3-methoxy-4-hydroxyphenylglycolaldehyde [mitochondria]. 3-Methoxy-4-Hydroxyphenylglycolaldehyde:NAD+ Oxidoreductase Tyrosine Metabolism (reversible) (No3), encoded by ALDH1A3.
- 6.132e-06 prot_P30838 [extracellular] + pmet_r0756 [mitochondria] → 2 H+ [mitochondria] + NADH [mitochondria] + vanillylmandelate [mitochondria]. 3-Methoxy-4-Hydroxyphenylglycolaldehyde:NAD+ Oxidoreductase Tyrosine Metabolism (No2), encoded by ALDH3A1.
- 6.132e-06 prot_P47895 [extracellular] + pmet_r0756 [mitochondria] → 2 H+ [mitochondria] + NADH [mitochondria] + vanillylmandelate [mitochondria]. 3-Methoxy-4-Hydroxyphenylglycolaldehyde:NAD+ Oxidoreductase Tyrosine Metabolism (No3), encoded by ALDH1A3.
- 4 H+ + uroporphyrinogen I + 0.00087627 prot_P06132 → 4 CO2 + coproporphyrinogen I in the extracellular. Uroporphyrinogen I Carboxy-Lyase (No1), encoded by UROD.
- 4 CO2 + coproporphyrinogen I + 0.00087627 prot_P06132 → 4 H+ + uroporphyrinogen I in the extracellular. Uroporphyrinogen I Carboxy-Lyase (reversible) (No1), encoded by UROD.
- 3 H+ [endoplasmic reticulum] + NADP+ [endoplasmic reticulum] + 3-keto-4-methylzymosterol [endoplasmic reticulum] + 4.7893e-05 prot_P56937 [extracellular] → NADPH [endoplasmic reticulum] + 4alpha-methylzymosterol [endoplasmic reticulum]. Hydroxysteroid (17-Beta) Dehydrogenase 7 (No1), encoded by HSD17B7.
- NADPH [endoplasmic reticulum] + 4alpha-methylzymosterol [endoplasmic reticulum] + 0.00038052 prot_P56937 [extracellular] → 3 H+ [endoplasmic reticulum] + NADP+ [endoplasmic reticulum] + 3-keto-4-methylzymosterol [endoplasmic reticulum]. Hydroxysteroid (17-Beta) Dehydrogenase 7 (reversible) (No1), encoded by HSD17B7.
- dADP + H2O + oxidized thioredoxin → pmet_r1431 in the mitochondria. 2-Deoxyuridine 5-Diphosphate:Oxidized-Thioredoxin 2-Oxidoreductase (arm), encoded by (RRM2B and TXN2 and RRM1 and RRM2) or (RRM2B and TXN and RRM1 and RRM2).
- 0.00095785 prot_P23921 [extracellular] + 0.00095785 prot_P31350 [extracellular] + 0.00095785 prot_Q7LG56 [extracellular] + 0.00095785 prot_Q99757 [extracellular] + pmet_r1431 [mitochondria] → ADP [mitochondria] + thioredoxin [mitochondria]. 2-Deoxyuridine 5-Diphosphate:Oxidized-Thioredoxin 2-Oxidoreductase (No1), encoded by RRM2B and TXN2 and RRM1 and RRM2.
- NADP+ + thioredoxin → pmet_r1433 in the mitochondria. NADPH:Oxidized-Thioredoxin Oxidoreductase (arm), encoded by TXNRD2 or TXNRD1.
- 5.9647e-06 prot_Q9NNW7 [extracellular] + pmet_r1433 [mitochondria] → H+ [mitochondria] + NADPH [mitochondria] + oxidized thioredoxin [mitochondria]. NADPH:Oxidized-Thioredoxin Oxidoreductase (No1), encoded by TXNRD2.
- dGDP + H2O + oxidized thioredoxin → pmet_r1432 in the mitochondria. 2-Deoxyuridine 5-Diphosphate:Oxidized-Thioredoxin 2-Oxidoreductase (arm), encoded by (RRM2B and TXN2 and RRM1 and RRM2) or (RRM2B and TXN and RRM1 and RRM2).
- 0.00095785 prot_P23921 [extracellular] + 0.00095785 prot_P31350 [extracellular] + 0.00095785 prot_Q7LG56 [extracellular] + 0.00095785 prot_Q99757 [extracellular] + pmet_r1432 [mitochondria] → GDP [mitochondria] + thioredoxin [mitochondria]. 2-Deoxyuridine 5-Diphosphate:Oxidized-Thioredoxin 2-Oxidoreductase (No1), encoded by RRM2B and TXN2 and RRM1 and RRM2.
- 0.00095785 prot_P23921 [extracellular] + 0.00095785 prot_P31350 [extracellular] + 0.00095785 prot_Q7LG56 [extracellular] + 0.00095785 prot_P10599 [extracellular] + pmet_r1432 [mitochondria] → GDP [mitochondria] + thioredoxin [mitochondria]. 2-Deoxyuridine 5-Diphosphate:Oxidized-Thioredoxin 2-Oxidoreductase (No2), encoded by RRM2B and TXN and RRM1 and RRM2.
- 5.9647e-06 prot_Q16881 [extracellular] + pmet_r1433 [mitochondria] → H+ [mitochondria] + NADPH [mitochondria] + oxidized thioredoxin [mitochondria]. NADPH:Oxidized-Thioredoxin Oxidoreductase (No2), encoded by TXNRD1.
- 0.00095785 prot_P23921 [extracellular] + 0.00095785 prot_P31350 [extracellular] + 0.00095785 prot_Q7LG56 [extracellular] + 0.00095785 prot_P10599 [extracellular] + pmet_r1431 [mitochondria] → ADP [mitochondria] + thioredoxin [mitochondria]. 2-Deoxyuridine 5-Diphosphate:Oxidized-Thioredoxin 2-Oxidoreductase (No2), encoded by RRM2B and TXN and RRM1 and RRM2.
- H2O + 2,3-cyclic-UMP + 8.3333e-08 prot_P09543 → H+ + 3-UMP in the extracellular. 2',3'-Cyclic-Nucleotide 3'-Phosphodiesterase (No1), encoded by CNP.
- H+ + 3-UMP + 8.3333e-08 prot_P09543 → H2O + 2,3-cyclic-UMP in the extracellular. 2',3'-Cyclic-Nucleotide 3'-Phosphodiesterase (reversible) (No1), encoded by CNP.
- H2O + kinetensin + 4.0611e-08 prot_Q8WXQ8 → leucine + kinetensin 1-8 in the extracellular. Carboxypeptidase A (No1), encoded by CPA5.
- leucine + kinetensin 1-8 + 4.0611e-08 prot_Q8WXQ8 → H2O + kinetensin in the extracellular. Carboxypeptidase A (reversible) (No1), encoded by CPA5.
- leucine + neuromedin N(1-4) + 4.0611e-08 prot_Q8WXQ8 → H2O + neuromedin N in the extracellular. Carboxypeptidase A (reversible) (No1), encoded by CPA5.
- H2O + neuromedin N + 4.0611e-08 prot_Q8WXQ8 → leucine + neuromedin N(1-4) in the extracellular. Carboxypeptidase A (No1), encoded by CPA5.

Genes: CA12, CA9, NAE1, CA13, CAT, ABTB2, PRDX6, PXDN, PTGR3, ADH5, LHPP, PPA2, PRUNE1, PPA1, TXNRD1, SCD, SCD5, ALDH3B1, ALDH3A1, ALDH1A3, UROD, HSD17B7, SOAT1, GPAT3, GPAT4, GLB1, RRM2B, TXN2, RRM1, RRM2, TXN, TXNRD2, ACOX3, ACOX1, CNP, CPA5, SULT1A1